A KEGG organism pathway
Organism: Streptomyces aurantiacus (Prokaryotes > Bacteria > Actinomycetota > Streptomyces) (part 2 of 10)
Projected from a reference pathway through KEGG orthologs, so not all of it need apply to this organism.

Reaction sequence 9
(4) (2S,4S)-4-Hydroxy-2,3,4,5-tetrahydrodipicolinate <=> 2,3,4,5-Tetrahydrodipicolinate. 2,3,4,5-Tetrahydrodipicolinate + NAD+ + H2O <=> (2S,4S)-4-Hydroxy-2,3,4,5-tetrahydrodipicolinate + NADH + H+ (R04198, EC 1.17.1.8). Catalysed by 4-hydroxy-tetrahydrodipicolinate reductase: dapB (GCM10017557_21670). Alternatively: 2,3,4,5-Tetrahydrodipicolinate + NADP+ + H2O <=> (2S,4S)-4-Hydroxy-2,3,4,5-tetrahydrodipicolinate + NADPH + H+ (R04199, EC 1.17.1.8). Catalysed by 4-hydroxy-tetrahydrodipicolinate reductase: dapB.
(5) 2,3,4,5-Tetrahydrodipicolinate <=> N-Succinyl-2-L-amino-6-oxoheptanedioate. Succinyl-CoA + 2,3,4,5-Tetrahydrodipicolinate + H2O <=> CoA + N-Succinyl-2-L-amino-6-oxoheptanedioate (R04365, EC 2.3.1.117). Catalysed by 2,3,4,5-tetrahydropyridine-2,6-dicarboxylate N-succinyltransferase: dapD (GCM10017557_63310).
(6) N-Succinyl-2-L-amino-6-oxoheptanedioate <=> N-Succinyl-LL-2,6-diaminoheptanedioate. N-Succinyl-LL-2,6-diaminoheptanedioate + 2-Oxoglutarate <=> N-Succinyl-2-L-amino-6-oxoheptanedioate + L-Glutamate (R04475, EC 2.6.1.17). Catalysed by acetylornithine/N-succinyldiaminopimelate aminotransferase: argD (GCM10017557_67440); N-succinyldiaminopimelate aminotransferase: GCM10017557_44820.
(7) N-Succinyl-LL-2,6-diaminoheptanedioate <=> LL-2,6-Diaminoheptanedioate. N-Succinyl-LL-2,6-diaminoheptanedioate + H2O <=> Succinate + LL-2,6-Diaminoheptanedioate (R02734, EC 3.5.1.18). Catalysed by succinyl-diaminopimelate desuccinylase: GCM10017557_27670, GCM10017557_80350.
(8) LL-2,6-Diaminoheptanedioate <=> meso-2,6-Diaminoheptanedioate (R02735, EC 5.1.1.7). Catalysed by diaminopimelate epimerase: dapF (GCM10017557_21180).
(9) meso-2,6-Diaminoheptanedioate <=> L-Lysine. meso-2,6-Diaminoheptanedioate <=> L-Lysine + CO2 (R00451, EC 4.1.1.20). Catalysed by diaminopimelate decarboxylase: lysA (GCM10017557_25660), GCM10017557_31900, GCM10017557_72470, lysA (GCM10017557_76190).

Reaction sequence 10
(1) L-Glutamate <=> L-Glutamyl-tRNA(Glu). tRNA(Glu) + L-Glutamate + ATP <=> L-Glutamyl-tRNA(Glu) + Diphosphate + AMP (R05578, EC 6.1.1.17). Catalysed by glutamyl-tRNA synthetase: gltX (GCM10017557_23180).
(2) L-Glutamyl-tRNA(Glu) <=> (S)-4-Amino-5-oxopentanoate. L-Glutamyl-tRNA(Glu) + NADPH + H+ <=> (S)-4-Amino-5-oxopentanoate + tRNA(Glu) + NADP+ (R04109, EC 1.2.1.70). Catalysed by glutamyl-tRNA reductase: hemA (GCM10017557_47220).
(3) (S)-4-Amino-5-oxopentanoate <=> 5-Aminolevulinate. 5-Aminolevulinate <=> (S)-4-Amino-5-oxopentanoate (R02272, EC 5.4.3.8). Catalysed by glutamate-1-semialdehyde 2,1-aminomutase: GCM10017557_19700, hemL (GCM10017557_47620).
(4) 5-Aminolevulinate <=> Porphobilinogen. 2 5-Aminolevulinate <=> Porphobilinogen + 2 H2O (R00036, EC 4.2.1.24). Catalysed by porphobilinogen synthase: hemB (GCM10017557_47260).
(5) Porphobilinogen <=> Hydroxymethylbilane. 4 Porphobilinogen + H2O <=> Hydroxymethylbilane + 4 Ammonia (R00084, EC 2.5.1.61). Catalysed by hydroxymethylbilane synthase: hemC2 (GCM10017557_06170), hemC1 (GCM10017557_47230).
(6) Hydroxymethylbilane <=> Uroporphyrinogen III. Hydroxymethylbilane <=> Uroporphyrinogen III + H2O (R03165, EC 4.2.1.75). Catalysed by uroporphyrinogen-III synthase: GCM10017557_51200; uroporphyrinogen III methyltransferase / synthase: GCM10017557_47240.
(7) Uroporphyrinogen III <=> Coproporphyrinogen III. Uroporphyrinogen III <=> Coproporphyrinogen III + 4 CO2 (R03197, EC 4.1.1.37). Catalysed by uroporphyrinogen decarboxylase: hemE (GCM10017557_18160).
(8) Coproporphyrinogen III <=> Protoporphyrinogen IX. Coproporphyrinogen III + 2 S-Adenosyl-L-methionine <=> Protoporphyrinogen IX + 2 CO2 + 2 L-Methionine + 2 5'-Deoxyadenosine (R06895, EC 1.3.98.3). Catalysed by oxygen-independent coproporphyrinogen III oxidase: GCM10017557_77820.
(9) Protoporphyrinogen IX <=> Protoporphyrin. Protoporphyrinogen IX + 3 Oxygen <=> Protoporphyrin + 3 Hydrogen peroxide (R03222, EC 1.3.3.4). Catalysed by protoporphyrinogen/coproporphyrinogen III oxidase: GCM10017557_18110.
(10) Protoporphyrin <=> Heme. Protoporphyrin + Fe2+ <=> Heme + 2 H+ (R00310, EC 4.98.1.1). Catalysed by protoporphyrin/coproporphyrin ferrochelatase: hemH (GCM10017557_20300).

Reaction sequence 11
(1) Cob(II)yrinate a,c diamide <=> Adenosyl cobyrinate a,c diamide. 2 ATP + 2 Cob(II)yrinate a,c diamide + [Reduced NADPH---hemoprotein reductase] <=> 2 Triphosphate + 2 Adenosyl cobyrinate a,c diamide + [Oxidized NADPH---hemoprotein reductase] (R12184, EC 2.5.1.17). Catalysed by cob(I)alamin adenosyltransferase: GCM10017557_25360; cob(I)alamin adenosyltransferase: GCM10017557_64080.
(2) Adenosyl cobyrinate a,c diamide <=> Adenosyl cobyrinate hexaamide. Adenosyl cobyrinate a,c diamide + 4 L-Glutamine + 4 ATP + 4 H2O <=> Adenosyl cobyrinate hexaamide + 4 L-Glutamate + 4 Orthophosphate + 4 ADP (R05225, EC 6.3.5.10). Catalysed by adenosylcobyric acid synthase: cobQ (GCM10017557_64100).
(3) Adenosyl cobyrinate hexaamide <=> Adenosyl cobinamide. ATP + Adenosyl cobyrinate hexaamide + (R)-1-Aminopropan-2-ol <=> ADP + Orthophosphate + Adenosyl cobinamide (R07302, EC 6.3.1.10). Catalysed by adenosylcobinamide-phosphate synthase: cobD (GCM10017557_64110).
(4) Adenosyl cobinamide <=> Adenosyl cobinamide phosphate. Adenosyl cobinamide + ATP <=> Adenosyl cobinamide phosphate + ADP (R05221, EC 2.7.1.156). Catalysed by adenosylcobinamide kinase / adenosylcobinamide-phosphate guanylyltransferase: GCM10017557_60280. Alternatively: Adenosyl cobinamide + GTP <=> Adenosyl cobinamide phosphate + GDP (R06558, EC 2.7.1.156). Catalysed by adenosylcobinamide kinase / adenosylcobinamide-phosphate guanylyltransferase: GCM10017557_60280.
* Alternative to steps 3-4: Adenosyl cobyrinate hexaamide <=> Adenosyl cobinamide phosphate. Adenosyl cobyrinate hexaamide + D-1-Aminopropan-2-ol O-phosphate + ATP <=> Adenosyl cobinamide phosphate + ADP + Orthophosphate (R06529, EC 6.3.1.10). Catalysed by adenosylcobinamide-phosphate synthase: cobD.
(5) Adenosyl cobinamide phosphate <=> Adenosine-GDP-cobinamide. Adenosyl cobinamide phosphate + GTP <=> Adenosine-GDP-cobinamide + Diphosphate (R05222, EC 2.7.7.62). Catalysed by adenosylcobinamide kinase / adenosylcobinamide-phosphate guanylyltransferase: GCM10017557_60280.
(6) New starting compound: Dimethylbenzimidazole <=> N1-(5-Phospho-alpha-D-ribosyl)-5,6-dimethylbenzimidazole. Nicotinate D-ribonucleotide + Dimethylbenzimidazole <=> Nicotinate + N1-(5-Phospho-alpha-D-ribosyl)-5,6-dimethylbenzimidazole + H+ (R04148, EC 2.4.2.21). Catalysed by nicotinate-nucleotide--dimethylbenzimidazole phosphoribosyltransferase: cobT (GCM10017557_60260), GCM10017557_67700.
(7) N1-(5-Phospho-alpha-D-ribosyl)-5,6-dimethylbenzimidazole <=> alpha-Ribazole. N1-(5-Phospho-alpha-D-ribosyl)-5,6-dimethylbenzimidazole + H2O <=> alpha-Ribazole + Orthophosphate (R04594, EC 3.1.3.73). Catalysed by ribonuclease H / adenosylcobalamin/alpha-ribazole phosphatase: GCM10017557_58670.
(8) Adenosine-GDP-cobinamide + alpha-Ribazole <=> Cobamide coenzyme. Cobamide coenzyme + GMP <=> Adenosine-GDP-cobinamide + alpha-Ribazole (R05223, EC 2.7.8.26). Catalysed by adenosylcobinamide-GDP ribazoletransferase: cobS (GCM10017557_60240).

Reaction sequence 12
(1) Oxaloacetate <=> Phosphoenolpyruvate. GTP + Oxaloacetate <=> GDP + Phosphoenolpyruvate + CO2 (R00431, EC 4.1.1.32). Catalysed by phosphoenolpyruvate carboxykinase (GTP): pckG (GCM10017557_29080). Alternatively: ITP + Oxaloacetate <=> IDP + Phosphoenolpyruvate + CO2 (R00726, EC 4.1.1.32). Catalysed by phosphoenolpyruvate carboxykinase (GTP): pckG.
(2) Phosphoenolpyruvate <=> 2-Phospho-D-glycerate. Reaction R00658 (eno1), as in step 9 of reaction sequence 7.
(3) 2-Phospho-D-glycerate <=> 3-Phospho-D-glycerate. Reaction R01518 (gpmA), as in step 8 of reaction sequence 7.
(4) 3-Phospho-D-glycerate <=> 3-Phospho-D-glyceroyl phosphate. Reaction R01512 (pgk), as in step 7 of reaction sequence 7.
(5) 3-Phospho-D-glyceroyl phosphate <=> D-Glyceraldehyde 3-phosphate. Reaction R01061 (GCM10017557_02040, gap), as in step 6 of reaction sequence 7.
(6) D-Glyceraldehyde 3-phosphate <=> Glycerone phosphate. Reaction R01015 (GCM10017557_02960, tpiA), as in step 5 of reaction sequence 7.
(7) Glycerone phosphate + D-Glyceraldehyde 3-phosphate <=> D-Fructose 1,6-bisphosphate. Reaction R01068 (GCM10017557_02030, fba), as in step 4 of reaction sequence 7.
(8) D-Fructose 1,6-bisphosphate <=> D-Fructose 6-phosphate. D-Fructose 1,6-bisphosphate + H2O <=> D-Fructose 6-phosphate + Orthophosphate (R00762, EC 3.1.3.11). Catalysed by fructose-1,6-bisphosphatase II: GCM10017557_28500.

Reaction sequence 13
(1) D-Glyceraldehyde 3-phosphate + Pyruvate <=> 1-Deoxy-D-xylulose 5-phosphate. Pyruvate + D-Glyceraldehyde 3-phosphate <=> 1-Deoxy-D-xylulose 5-phosphate + CO2 (R05636, EC 2.2.1.7). Catalysed by 1-deoxy-D-xylulose-5-phosphate synthase: dxs1 (GCM10017557_11360), dxs2 (GCM10017557_18350).
(2) 1-Deoxy-D-xylulose 5-phosphate <=> 2-C-Methyl-D-erythritol 4-phosphate. 2-C-Methyl-D-erythritol 4-phosphate + NADP+ <=> 1-Deoxy-D-xylulose 5-phosphate + NADPH + H+ (R05688, EC 1.1.1.267). Catalysed by 1-deoxy-D-xylulose-5-phosphate reductoisomerase: dxr (GCM10017557_21950).
(3) 2-C-Methyl-D-erythritol 4-phosphate <=> 4-(Cytidine 5'-diphospho)-2-C-methyl-D-erythritol. 2-C-Methyl-D-erythritol 4-phosphate + CTP <=> 4-(Cytidine 5'-diphospho)-2-C-methyl-D-erythritol + Diphosphate (R05633, EC 2.7.7.60). Catalysed by 2-C-methyl-D-erythritol 4-phosphate cytidylyltransferase: ispD (GCM10017557_38140).
(4) 4-(Cytidine 5'-diphospho)-2-C-methyl-D-erythritol <=> 2-Phospho-4-(cytidine 5'-diphospho)-2-C-methyl-D-erythritol. 4-(Cytidine 5'-diphospho)-2-C-methyl-D-erythritol + ATP <=> 2-Phospho-4-(cytidine 5'-diphospho)-2-C-methyl-D-erythritol + ADP (R05634, EC 2.7.1.148). Catalysed by 4-diphosphocytidyl-2-C-methyl-D-erythritol kinase: ispE (GCM10017557_32720).
(5) 2-Phospho-4-(cytidine 5'-diphospho)-2-C-methyl-D-erythritol <=> 2-C-Methyl-D-erythritol 2,4-cyclodiphosphate. 2-Phospho-4-(cytidine 5'-diphospho)-2-C-methyl-D-erythritol <=> 2-C-Methyl-D-erythritol 2,4-cyclodiphosphate + CMP (R05637, EC 4.6.1.12). Catalysed by 2-C-methyl-D-erythritol 2,4-cyclodiphosphate synthase: ispF (GCM10017557_38130).
(6) 2-C-Methyl-D-erythritol 2,4-cyclodiphosphate <=> 1-Hydroxy-2-methyl-2-butenyl 4-diphosphate. 2-C-Methyl-D-erythritol 2,4-cyclodiphosphate + 2 Reduced ferredoxin <=> 1-Hydroxy-2-methyl-2-butenyl 4-diphosphate + H2O + 2 Oxidized ferredoxin (R08689, EC 1.17.7.1). Catalysed by (E)-4-hydroxy-3-methylbut-2-enyl-diphosphate synthase: ispG2 (GCM10017557_11370), ispG2 (GCM10017557_21930). Alternatively: 1-Hydroxy-2-methyl-2-butenyl 4-diphosphate + H2O + Oxidized flavodoxin <=> 2-C-Methyl-D-erythritol 2,4-cyclodiphosphate + Reduced flavodoxin (R10859, EC 1.17.7.3). Catalysed by (E)-4-hydroxy-3-methylbut-2-enyl-diphosphate synthase: ispG2.
(7) 1-Hydroxy-2-methyl-2-butenyl 4-diphosphate <=> Isopentenyl diphosphate. 1-Hydroxy-2-methyl-2-butenyl 4-diphosphate + 2 Reduced ferredoxin + 2 H+ <=> Isopentenyl diphosphate + 2 Oxidized ferredoxin + H2O (R05884, EC 1.17.7.4). Catalysed by 4-hydroxy-3-methylbut-2-en-1-yl diphosphate reductase: ispH (GCM10017557_28440).
(8) Isopentenyl diphosphate <=> Dimethylallyl diphosphate (R01123, EC 5.3.3.2). Catalysed by isopentenyl-diphosphate Delta-isomerase: idi (GCM10017557_11530).

Reaction sequence 14
(1) L-Glutamyl-tRNA(Glu) <=> (S)-4-Amino-5-oxopentanoate. Reaction R04109 (hemA), as in step 2 of reaction sequence 10.
(2) (S)-4-Amino-5-oxopentanoate <=> 5-Aminolevulinate. Reaction R02272 (GCM10017557_19700, hemL), as in step 3 of reaction sequence 10.
(3) 5-Aminolevulinate <=> Porphobilinogen. Reaction R00036 (hemB), as in step 4 of reaction sequence 10.
(4) Porphobilinogen <=> Hydroxymethylbilane. Reaction R00084 (hemC2, hemC1), as in step 5 of reaction sequence 10.
(5) Hydroxymethylbilane <=> Uroporphyrinogen III. Reaction R03165 (GCM10017557_51200, GCM10017557_47240), as in step 6 of reaction sequence 10.
(6) Uroporphyrinogen III <=> Coproporphyrinogen III. Reaction R03197 (hemE), as in step 7 of reaction sequence 10.
(7) Coproporphyrinogen III <=> Coproporphyrin III. Coproporphyrinogen III + 3 Oxygen <=> Coproporphyrin III + 3 Hydrogen peroxide (R04178, EC 1.3.3.15). Catalysed by protoporphyrinogen/coproporphyrinogen III oxidase: GCM10017557_18110.
(8) Coproporphyrin III <=> Fe-coproporphyrin III. Fe-coproporphyrin III + 2 H+ <=> Coproporphyrin III + Fe2+ (R11329, EC 4.99.1.9). Catalysed by protoporphyrin/coproporphyrin ferrochelatase: hemH.
(9) Fe-coproporphyrin III <=> Heme. Fe-coproporphyrin III + 2 Hydrogen peroxide <=> Heme + 2 CO2 + 4 H2O (R11522, EC 1.3.98.5). Catalysed by hydrogen peroxide-dependent heme synthase: GCM10017557_18100.

Reaction sequence 15
(1) ADP <=> dADP. dADP + Thioredoxin disulfide + H2O <=> Thioredoxin + ADP (R02017, EC 1.17.4.1). Catalysed by ribonucleoside-diphosphate reductase alpha chain: nrdJ (GCM10017557_21100), GCM10017557_26670; ribonucleoside-diphosphate reductase beta chain: nrdB (GCM10017557_26680).
(2) dADP <=> dATP. ATP + dADP <=> ADP + dATP (R01137, EC 2.7.4.6). Catalysed by nucleoside-diphosphate kinase: ndk (GCM10017557_55290).
(3) New starting compound: GDP <=> dGDP. dGDP + Thioredoxin disulfide + H2O <=> GDP + Thioredoxin (R02019, EC 1.17.4.1). Catalysed by ribonucleoside-diphosphate reductase alpha chain: nrdJ, GCM10017557_26670; ribonucleoside-diphosphate reductase beta chain: nrdB.
(4) dGDP <=> dGTP. ATP + dGDP <=> ADP + dGTP (R01857, EC 2.7.4.6). Catalysed by nucleoside-diphosphate kinase: ndk.
(5) New starting compound: CDP <=> dCDP. dCDP + Thioredoxin disulfide + H2O <=> Thioredoxin + CDP (R02024, EC 1.17.4.1). Catalysed by ribonucleoside-diphosphate reductase alpha chain: nrdJ, GCM10017557_26670; ribonucleoside-diphosphate reductase beta chain: nrdB.
(6) dCDP <=> dCTP. ATP + dCDP <=> ADP + dCTP (R02326, EC 2.7.4.6). Catalysed by nucleoside-diphosphate kinase: ndk.
(7) New starting compound: UDP <=> dUDP. dUDP + Thioredoxin disulfide + H2O <=> Thioredoxin + UDP (R02018, EC 1.17.4.1). Catalysed by ribonucleoside-diphosphate reductase alpha chain: nrdJ, GCM10017557_26670; ribonucleoside-diphosphate reductase beta chain: nrdB.
(8) dUDP <=> dUTP. ATP + dUDP <=> ADP + dUTP (R02331, EC 2.7.4.6). Catalysed by nucleoside-diphosphate kinase: ndk.

Reaction sequence 16 (genes listed for only part of it)
(1) trans-Cinnamate <=> cis-3-(3-Carboxyethenyl)-3,5-cyclohexadiene-1,2-diol. trans-Cinnamate + Oxygen + NADH + H+ <=> cis-3-(3-Carboxyethenyl)-3,5-cyclohexadiene-1,2-diol + NAD+ (R06783, EC 1.14.12.19). Catalysed by 3-phenylpropionate/trans-cinnamate dioxygenase ferredoxin reductase component: GCM10017557_56730, GCM10017557_60900; 3-phenylpropionate/trans-cinnamate dioxygenase ferredoxin component: GCM10017557_63230, hcaC (GCM10017557_69240).
(2) cis-3-(3-Carboxyethenyl)-3,5-cyclohexadiene-1,2-diol <=> trans-2,3-Dihydroxycinnamate. cis-3-(3-Carboxyethenyl)-3,5-cyclohexadiene-1,2-diol + NAD+ <=> trans-2,3-Dihydroxycinnamate + NADH + H+ (R06785, EC 1.3.1.87). Catalysed by 2,3-dihydroxy-2,3-dihydrophenylpropionate dehydrogenase: hcaB (GCM10017557_80200).
(3) From the substrate of step 1: trans-Cinnamate <=> trans-3-Hydroxycinnamate. Reaction R06781. No gene is listed for this step.
(4) trans-3-Hydroxycinnamate <=> trans-2,3-Dihydroxycinnamate. trans-3-Hydroxycinnamate + Oxygen + NADH + H+ <=> trans-2,3-Dihydroxycinnamate + H2O + NAD+ (R06787, EC 1.14.13.127). Catalysed by 3-(3-hydroxy-phenyl)propionate hydroxylase: GCM10017557_21330.
(5) trans-2,3-Dihydroxycinnamate <=> 2-Hydroxy-6-ketononatrienedioate. trans-2,3-Dihydroxycinnamate + Oxygen <=> 2-Hydroxy-6-ketononatrienedioate (R06788, EC 1.13.11.16). Catalysed by 2,3-dihydroxyphenylpropionate 1,2-dioxygenase: mhpB (GCM10017557_70860).
(6) 2-Hydroxy-6-ketononatrienedioate <=> 2-Hydroxy-2,4-pentadienoate. 2-Hydroxy-6-ketononatrienedioate + H2O <=> 2-Hydroxy-2,4-pentadienoate + Fumarate (R06789, EC 3.7.1.14). Catalysed by 2-hydroxy-6-oxonona-2,4-dienedioate hydrolase: mhpC (GCM10017557_70870).
(7) 2-Hydroxy-2,4-pentadienoate <=> 4-Hydroxy-2-oxopentanoate. 2-Hydroxy-2,4-pentadienoate + H2O <=> 4-Hydroxy-2-oxopentanoate (R02601, EC 4.2.1.80). Catalysed by 2-keto-4-pentenoate hydratase: mhpD (GCM10017557_18230).
(8) 4-Hydroxy-2-oxopentanoate <=> Acetaldehyde. Acetaldehyde + Pyruvate <=> 4-Hydroxy-2-oxopentanoate (R00750, EC 4.1.3.39). Catalysed by 4-hydroxy 2-oxovalerate aldolase: GCM10017557_18250.
(9) Acetaldehyde <=> Acetyl-CoA. Acetaldehyde + CoA + NAD+ <=> Acetyl-CoA + NADH + H+ (R00228, EC 1.2.1.10). Catalysed by acetaldehyde dehydrogenase: GCM10017557_18240.

Reaction sequence 17
(1) L-Glutamyl-tRNA(Glu) <=> (S)-4-Amino-5-oxopentanoate. Reaction R04109 (hemA), as in step 2 of reaction sequence 10.
(2) (S)-4-Amino-5-oxopentanoate <=> 5-Aminolevulinate. Reaction R02272 (GCM10017557_19700, hemL), as in step 3 of reaction sequence 10.
(3) 5-Aminolevulinate <=> Porphobilinogen. Reaction R00036 (hemB), as in step 4 of reaction sequence 10.
(4) Porphobilinogen <=> Hydroxymethylbilane. Reaction R00084 (hemC2, hemC1), as in step 5 of reaction sequence 10.
(5) Hydroxymethylbilane <=> Uroporphyrinogen III. Reaction R03165 (GCM10017557_51200, GCM10017557_47240), as in step 6 of reaction sequence 10.
(6) Uroporphyrinogen III <=> Precorrin 2. 2 S-Adenosyl-L-methionine + Uroporphyrinogen III <=> 2 S-Adenosyl-L-homocysteine + Precorrin 2 (R03194, EC 2.1.1.107). Catalysed by uroporphyrin-III C-methyltransferase / precorrin-2 dehydrogenase / sirohydrochlorin ferrochelatase: GCM10017557_67710; uroporphyrinogen III methyltransferase / synthase: GCM10017557_47240.
(7) Precorrin 2 <=> Sirohydrochlorin. Precorrin 2 + NAD+ <=> Sirohydrochlorin + NADH + H+ (R03947, EC 1.3.1.76). Catalysed by uroporphyrin-III C-methyltransferase / precorrin-2 dehydrogenase / sirohydrochlorin ferrochelatase: GCM10017557_67710.
(8) Sirohydrochlorin <=> Siroheme. Siroheme + 2 H+ <=> Fe2+ + Sirohydrochlorin (R02864, EC 4.99.1.4). Catalysed by uroporphyrin-III C-methyltransferase / precorrin-2 dehydrogenase / sirohydrochlorin ferrochelatase: GCM10017557_67710.

Reaction sequence 18
(1) D-Fructose 6-phosphate <=> D-Glucosamine 6-phosphate. L-Glutamine + D-Fructose 6-phosphate <=> L-Glutamate + D-Glucosamine 6-phosphate (R00768, EC 2.6.1.16). Catalysed by glutamine---fructose-6-phosphate transaminase (isomerizing): glmS (GCM10017557_49750), glmS (GCM10017557_52890).
(2) D-Glucosamine 6-phosphate <=> alpha-D-Glucosamine 1-phosphate. alpha-D-Glucosamine 1-phosphate <=> D-Glucosamine 6-phosphate (R02060, EC 5.4.2.10). Catalysed by phosphoglucosamine mutase: glmM (GCM10017557_49690).
(3) alpha-D-Glucosamine 1-phosphate <=> N-Acetyl-alpha-D-glucosamine 1-phosphate. Acetyl-CoA + alpha-D-Glucosamine 1-phosphate <=> CoA + N-Acetyl-alpha-D-glucosamine 1-phosphate (R05332, EC 2.3.1.157). Catalysed by bifunctional UDP-N-acetylglucosamine pyrophosphorylase / glucosamine-1-phosphate N-acetyltransferase: glmU (GCM10017557_32450).
(4) N-Acetyl-alpha-D-glucosamine 1-phosphate <=> UDP-N-acetyl-alpha-D-glucosamine. UTP + N-Acetyl-alpha-D-glucosamine 1-phosphate <=> Diphosphate + UDP-N-acetyl-alpha-D-glucosamine (R00416, EC 2.7.7.23). Catalysed by bifunctional UDP-N-acetylglucosamine pyrophosphorylase / glucosamine-1-phosphate N-acetyltransferase: glmU.
(5) UDP-N-acetyl-alpha-D-glucosamine <=> UDP-N-acetyl-3-(1-carboxyvinyl)-D-glucosamine. Phosphoenolpyruvate + UDP-N-acetyl-alpha-D-glucosamine <=> UDP-N-acetyl-3-(1-carboxyvinyl)-D-glucosamine + Orthophosphate (R00660, EC 2.5.1.7). Catalysed by UDP-N-acetylglucosamine 1-carboxyvinyltransferase: GCM10017557_18590, murA (GCM10017557_51280).
(6) UDP-N-acetyl-3-(1-carboxyvinyl)-D-glucosamine <=> UDP-N-acetylmuramate. UDP-N-acetylmuramate + NAD+ <=> UDP-N-acetyl-3-(1-carboxyvinyl)-D-glucosamine + NADH + H+ (R03191, EC 1.3.1.98). Catalysed by UDP-N-acetylmuramate dehydrogenase: murB (GCM10017557_48990). Alternatively: UDP-N-acetylmuramate + NADP+ <=> UDP-N-acetyl-3-(1-carboxyvinyl)-D-glucosamine + NADPH + H+ (R03192, EC 1.3.1.98). Catalysed by UDP-N-acetylmuramate dehydrogenase: murB.

Reaction sequence 19
(1) L-Aspartate <=> 4-Phospho-L-aspartate. Reaction R00480 (GCM10017557_45140), as in step 1 of reaction sequence 9.
(2) 4-Phospho-L-aspartate <=> L-Aspartate 4-semialdehyde. Reaction R02291 (asd), as in step 2 of reaction sequence 9.
(3) L-Aspartate 4-semialdehyde <=> L-Homoserine. L-Homoserine + NAD+ <=> L-Aspartate 4-semialdehyde + NADH + H+ (R01773, EC 1.1.1.3). Catalysed by homoserine dehydrogenase: GCM10017557_04790, GCM10017557_25650. Alternatively: L-Homoserine + NADP+ <=> L-Aspartate 4-semialdehyde + NADPH + H+ (R01775, EC 1.1.1.3). Catalysed by homoserine dehydrogenase: GCM10017557_04790, GCM10017557_25650.
(4) L-Homoserine <=> O-Phospho-L-homoserine. ATP + L-Homoserine <=> ADP + O-Phospho-L-homoserine (R01771, EC 2.7.1.39). Catalysed by homoserine kinase: thrB (GCM10017557_25630).
(5) O-Phospho-L-homoserine <=> L-Threonine. O-Phospho-L-homoserine + H2O <=> L-Threonine + Orthophosphate (R01466, EC 4.2.3.1). Catalysed by threonine synthase: GCM10017557_25640, thrC (GCM10017557_28120), GCM10017557_37700.

Reaction sequence 20
(1) Xanthine <=> Urate. Xanthine + NAD+ + H2O <=> Urate + NADH + H+ (R02103, EC 1.17.1.4). Catalysed by xanthine dehydrogenase YagR molybdenum-binding subunit: GCM10017557_06010, GCM10017557_74150; xanthine dehydrogenase YagS FAD-binding subunit: GCM10017557_06020, GCM10017557_74140; xanthine dehydrogenase YagT iron-sulfur-binding subunit: GCM10017557_06030, GCM10017557_51000, GCM10017557_74130.
(2) Urate <=> 5-Hydroxyisourate. Urate + Oxygen + H2O <=> 5-Hydroxyisourate + Hydrogen peroxide (R02106, EC 1.7.3.3). Catalysed by urate oxidase: GCM10017557_15640.
(3) 5-Hydroxyisourate <=> 5-Hydroxy-2-oxo-4-ureido-2,5-dihydro-1H-imidazole-5-carboxylate. 5-Hydroxyisourate + H2O <=> 5-Hydroxy-2-oxo-4-ureido-2,5-dihydro-1H-imidazole-5-carboxylate (R06601, EC 3.5.2.17). Catalysed by 5-hydroxyisourate hydrolase: GCM10017557_15650.
(4) 5-Hydroxy-2-oxo-4-ureido-2,5-dihydro-1H-imidazole-5-carboxylate <=> (S)-Allantoin. 5-Hydroxy-2-oxo-4-ureido-2,5-dihydro-1H-imidazole-5-carboxylate <=> (S)-Allantoin + CO2 (R06604, EC 4.1.1.97). Catalysed by 2-oxo-4-hydroxy-4-carboxy-5-ureidoimidazoline decarboxylase: GCM10017557_15660, GCM10017557_30290.
(5) (S)-Allantoin <=> Allantoate. (S)-Allantoin + H2O <=> Allantoate (R02425, EC 3.5.2.5). Catalysed by allantoinase: allB (GCM10017557_14910).
(6) Allantoate <=> Urea. Allantoate + H2O <=> (S)-Ureidoglycolate + Urea (R02422, EC 3.5.3.4). Catalysed by allantoicase: alc (GCM10017557_14900).

Reaction sequence 21 (genes listed for only part of it)
(1) AMP <=> IMP. Reaction R00181. No gene is listed for this step.
(2) IMP <=> Inosine. IMP + H2O <=> Inosine + Orthophosphate (R01126, EC 3.1.3.5). Catalysed by 5'-nucleotidase: GCM10017557_39200; 5'-nucleotidase: GCM10017557_52360.
(3) From the substrate of step 1: AMP <=> Adenosine. AMP + H2O <=> Adenosine + Orthophosphate (R00183, EC 3.1.3.5). Catalysed by 5'-nucleotidase: GCM10017557_39200; 5'-nucleotidase: GCM10017557_52360.
(4) Adenosine <=> Inosine. Adenosine + H2O <=> Inosine + Ammonia (R01560, EC 3.5.4.4). Catalysed by adenosine deaminase: add1 (GCM10017557_29890), GCM10017557_49000; purine-nucleoside/S-methyl-5'-thioadenosine phosphorylase / adenosine deaminase: GCM10017557_61170.
(5) Inosine <=> Hypoxanthine. Inosine + Orthophosphate <=> Hypoxanthine + alpha-D-Ribose 1-phosphate (R01863, EC 2.4.2.1). Catalysed by purine-nucleoside phosphorylase: GCM10017557_29720; purine-nucleoside/S-methyl-5'-thioadenosine phosphorylase / adenosine deaminase: GCM10017557_61170.
(6) Hypoxanthine <=> Xanthine. Hypoxanthine + NAD+ + H2O <=> Xanthine + NADH + H+ (R01768, EC 1.17.1.4). Catalysed by xanthine dehydrogenase YagR molybdenum-binding subunit: GCM10017557_06010, GCM10017557_74150; xanthine dehydrogenase YagS FAD-binding subunit: GCM10017557_06020, GCM10017557_74140; xanthine dehydrogenase YagT iron-sulfur-binding subunit: GCM10017557_06030, GCM10017557_51000, GCM10017557_74130.
(7) Xanthine <=> Urate. Reaction R02103 (GCM10017557_06010, GCM10017557_74150, GCM10017557_06020, GCM10017557_74140, GCM10017557_06030, GCM10017557_51000, GCM10017557_74130), as in step 1 of reaction sequence 20.

Reaction sequence 22
(1) Chorismate <=> 3-[(1-Carboxyvinyl)oxy]benzoate. Chorismate <=> 3-[(1-Carboxyvinyl)oxy]benzoate + H2O (R10666, EC 4.2.1.151). Catalysed by chorismate dehydratase: mqnA (GCM10017557_47920).
(2) 3-[(1-Carboxyvinyl)oxy]benzoate <=> 6-Amino-6-deoxyfutalosine. S-Adenosyl-L-methionine + 3-[(1-Carboxyvinyl)oxy]benzoate + H2O <=> 6-Amino-6-deoxyfutalosine + L-Methionine + HCO3- (R10667, EC 2.5.1.120). Catalysed by aminodeoxyfutalosine synthase: mqnE (GCM10017557_47850).
(3) 6-Amino-6-deoxyfutalosine <=> Futalosine. 6-Amino-6-deoxyfutalosine + H2O <=> Futalosine + Ammonia (R10695, EC 3.5.4.40). Catalysed by aminodeoxyfutalosine deaminase: GCM10017557_22180.
(4) Futalosine <=> Dehypoxanthine futalosine. Futalosine + H2O <=> Dehypoxanthine futalosine + Hypoxanthine (R08587, EC 3.2.2.26). Catalysed by futalosine hydrolase: mqnB (GCM10017557_37400).
(5) Dehypoxanthine futalosine <=> Cyclic dehypoxanthine futalosine. Dehypoxanthine futalosine + S-Adenosyl-L-methionine <=> Cyclic dehypoxanthine futalosine + 5'-Deoxyadenosine + L-Methionine (R08588, EC 1.21.98.1). Catalysed by cyclic dehypoxanthinyl futalosine synthase: mqnC (GCM10017557_48280).
(6) Cyclic dehypoxanthine futalosine <=> 1,4-Dihydroxy-6-naphthoate. Cyclic dehypoxanthine futalosine <=> 1,4-Dihydroxy-6-naphthoate + Glycerone (R08589, EC 4.1.99.29). Catalysed by 5,8-dihydroxy-2-naphthoate synthase: mqnD (GCM10017557_37410).

Reaction sequence 23
(1) Ammonia <=> L-Glutamine. ATP + L-Glutamate + Ammonia <=> ADP + Orthophosphate + L-Glutamine (R00253, EC 6.3.1.2). Catalysed by glutamine synthetase: GCM10017557_02460, GCM10017557_19890, GCM10017557_59690, GCM10017557_59950, glnA (GCM10017557_60030), GCM10017557_67080.
(2) L-Glutamine <=> Carbamoyl phosphate. 2 ATP + L-Glutamine + HCO3- + H2O <=> 2 ADP + Orthophosphate + L-Glutamate + Carbamoyl phosphate (R00575, EC 6.3.5.5). Catalysed by carbamoyl-phosphate synthase large subunit: carB (GCM10017557_68410); carbamoyl-phosphate synthase small subunit: carA (GCM10017557_68400).
(3) Carbamoyl phosphate <=> L-Citrulline. Carbamoyl phosphate + L-Ornithine <=> Orthophosphate + L-Citrulline (R01398, EC 2.1.3.3). Catalysed by ornithine carbamoyltransferase: argF (GCM10017557_18760).
(4) L-Citrulline <=> N-(L-Arginino)succinate. ATP + L-Citrulline + L-Aspartate <=> AMP + Diphosphate + N-(L-Arginino)succinate (R01954, EC 6.3.4.5). Catalysed by argininosuccinate synthase: argG (GCM10017557_05790).
(5) N-(L-Arginino)succinate <=> L-Arginine. N-(L-Arginino)succinate <=> Fumarate + L-Arginine (R01086, EC 4.3.2.1). Catalysed by argininosuccinate lyase: argH (GCM10017557_67520).
(6) L-Arginine <=> CO2 + Ammonia. L-Arginine + 2 H2O <=> L-Ornithine + CO2 + 2 Ammonia (R13308, EC 3.5.3.27). Catalysed by arginine dihydrolase: GCM10017557_71900.

Reaction sequence 24
(1) L-Glutamate <=> N-Acetyl-L-glutamate. Acetyl-CoA + L-Glutamate <=> CoA + N-Acetyl-L-glutamate (R00259, EC 2.3.1.1). Catalysed by amino-acid N-acetyltransferase: GCM10017557_46790; glutamate N-acetyltransferase / amino-acid N-acetyltransferase: argJ2 (GCM10017557_20610), argJ (GCM10017557_67420); N-acetylglutamate synthase: GCM10017557_27710.
(2) N-Acetyl-L-glutamate <=> N-Acetyl-L-glutamate 5-phosphate. ATP + N-Acetyl-L-glutamate <=> ADP + N-Acetyl-L-glutamate 5-phosphate (R02649, EC 2.7.2.8). Catalysed by acetylglutamate kinase: argB (GCM10017557_67430).
(3) N-Acetyl-L-glutamate 5-phosphate <=> N-Acetyl-L-glutamate 5-semialdehyde. N-Acetyl-L-glutamate 5-semialdehyde + Orthophosphate + NADP+ <=> N-Acetyl-L-glutamate 5-phosphate + NADPH + H+ (R03443, EC 1.2.1.38). Catalysed by N-acetyl-gamma-glutamyl-phosphate reductase: argC (GCM10017557_67410).
(4) N-Acetyl-L-glutamate 5-semialdehyde <=> N-Acetylornithine. N-Acetylornithine + 2-Oxoglutarate <=> N-Acetyl-L-glutamate 5-semialdehyde + L-Glutamate (R02283, EC 2.6.1.11). Catalysed by acetylornithine/N-succinyldiaminopimelate aminotransferase: argD.
(5) N-Acetylornithine <=> L-Ornithine. N-Acetylornithine + L-Glutamate <=> L-Ornithine + N-Acetyl-L-glutamate (R02282, EC 2.3.1.35). Catalysed by glutamate N-acetyltransferase / amino-acid N-acetyltransferase: argJ2, argJ.

Reaction sequence 25
(1) IMP <=> Xanthosine 5'-phosphate. IMP + NAD+ + H2O <=> Xanthosine 5'-phosphate + NADH + H+ (R01130, EC 1.1.1.205). Catalysed by IMP dehydrogenase: GCM10017557_31530, guaB (GCM10017557_31540).
(2) Xanthosine 5'-phosphate <=> GMP. ATP + Xanthosine 5'-phosphate + Ammonia <=> AMP + Diphosphate + GMP (R01230, EC 6.3.5.2). Catalysed by GMP synthase (glutamine-hydrolysing): guaA (GCM10017557_31350). Alternatively: ATP + Xanthosine 5'-phosphate + L-Glutamine + H2O <=> AMP + Diphosphate + GMP + L-Glutamate (R01231, EC 6.3.5.2). Catalysed by GMP synthase (glutamine-hydrolysing): guaA.
(3) GMP <=> GDP. ATP + GMP <=> ADP + GDP (R00332, EC 2.7.4.8). Catalysed by guanylate kinase: gmk (GCM10017557_68450).
(4) GDP <=> GTP. ATP + GDP <=> ADP + GTP (R00330, EC 2.7.4.6). Catalysed by nucleoside-diphosphate kinase: ndk.

Reaction sequence 26
(1) UMP <=> UDP. ATP + UMP <=> ADP + UDP (R00158, EC 2.7.4.22). Catalysed by uridylate kinase: pyrH (GCM10017557_22500).
(2) UDP <=> UTP. ATP + UDP <=> ADP + UTP (R00156, EC 2.7.4.6). Catalysed by nucleoside-diphosphate kinase: ndk.
(3) UTP <=> CTP. ATP + UTP + Ammonia <=> ADP + Orthophosphate + CTP (R00571, EC 6.3.4.2). Catalysed by CTP synthase: pyrG (GCM10017557_64860). Alternatively: ATP + UTP + L-Glutamine + H2O <=> ADP + Orthophosphate + CTP + L-Glutamate (R00573, EC 6.3.4.2). Catalysed by CTP synthase: pyrG.
(4) CTP <=> CDP. ATP + CDP <=> ADP + CTP (R00570, EC 2.7.4.6). Catalysed by nucleoside-diphosphate kinase: ndk.

Reaction sequence 27
(1) L-Aspartate <=> 4-Phospho-L-aspartate. Reaction R00480 (GCM10017557_45140), as in step 1 of reaction sequence 9.
(2) 4-Phospho-L-aspartate <=> L-Aspartate 4-semialdehyde. Reaction R02291 (asd), as in step 2 of reaction sequence 9.
(3) L-Aspartate 4-semialdehyde <=> L-2,4-Diaminobutanoate. L-Glutamate + L-Aspartate 4-semialdehyde <=> 2-Oxoglutarate + L-2,4-Diaminobutanoate (R06977, EC 2.6.1.76). Catalysed by diaminobutyrate-2-oxoglutarate transaminase: ectB (GCM10017557_63900).

This pathway is Metabolic pathways - Streptomyces aurantiacus.
KEGG pathway sgm01100
